Pathway: 2-Oxocarboxylic acid metabolism - Laccaria bicolor
KEGG pathway lbc01210
Organism: Laccaria bicolor (Eukaryotes > Fungi > Basidiomycetes > Agaricomycetes)
Projected from a reference pathway through KEGG orthologs, so not all of it need apply to this organism.
Class: Pathway map

## Valine/isoleucine biosynthesis, pyruvate => valine / 2-oxobutanoate => isoleucine (module M00019, complete in this genome)
1) Pyruvate => (S)-2-Acetolactate. (S)-2-Acetolactate + CO2 <=> 2 Pyruvate (R00226, EC 2.2.1.6). Catalysed by acetolactate synthase I/II/III large subunit: LACBIDRAFT_191581; acetolactate synthase I/III small subunit: LACBIDRAFT_184682.
2) (S)-2-Acetolactate <=> 3-Hydroxy-3-methyl-2-oxobutanoic acid (R05071, EC 1.1.1.86). Catalysed by ketol-acid reductoisomerase: LACBIDRAFT_190413.
3) 3-Hydroxy-3-methyl-2-oxobutanoic acid => (R)-2,3-Dihydroxy-3-methylbutanoate. (R)-2,3-Dihydroxy-3-methylbutanoate + NADP+ <=> 3-Hydroxy-3-methyl-2-oxobutanoic acid + NADPH + H+ (R04440, EC 1.1.1.86). Catalysed by ketol-acid reductoisomerase: LACBIDRAFT_190413.
Alternative to steps 2-3: (S)-2-Acetolactate => (R)-2,3-Dihydroxy-3-methylbutanoate. (R)-2,3-Dihydroxy-3-methylbutanoate + NADP+ <=> (S)-2-Acetolactate + NADPH + H+ (R04439, EC 1.1.1.86). Catalysed by ketol-acid reductoisomerase: LACBIDRAFT_190413.
4) (R)-2,3-Dihydroxy-3-methylbutanoate => 3-Methyl-2-oxobutanoic acid. (R)-2,3-Dihydroxy-3-methylbutanoate <=> 3-Methyl-2-oxobutanoic acid + H2O (R04441, EC 4.2.1.9). Catalysed by dihydroxy-acid dehydratase: LACBIDRAFT_177029, LACBIDRAFT_313745.
5) 3-Methyl-2-oxobutanoic acid <=> L-Valine. L-Valine + 2-Oxoglutarate <=> 3-Methyl-2-oxobutanoic acid + L-Glutamate (R01214, EC 2.6.1.42). Catalysed by branched-chain amino acid aminotransferase: LACBIDRAFT_181461, LACBIDRAFT_303988.
6) New starting compound: 2-Oxobutanoate => (S)-2-Aceto-2-hydroxybutanoate. Pyruvate + 2-Oxobutanoate <=> (S)-2-Aceto-2-hydroxybutanoate + CO2 (R08648, EC 2.2.1.6). Catalysed by acetolactate synthase I/II/III large subunit: LACBIDRAFT_191581; acetolactate synthase I/III small subunit: LACBIDRAFT_184682.
7) (S)-2-Aceto-2-hydroxybutanoate <=> (R)-3-Hydroxy-3-methyl-2-oxopentanoate (R05069, EC 1.1.1.86). Catalysed by ketol-acid reductoisomerase: LACBIDRAFT_190413.
8) (R)-3-Hydroxy-3-methyl-2-oxopentanoate => (R)-2,3-Dihydroxy-3-methylpentanoate. (R)-2,3-Dihydroxy-3-methylpentanoate + NADP+ <=> (R)-3-Hydroxy-3-methyl-2-oxopentanoate + NADPH + H+ (R05068, EC 1.1.1.86). Catalysed by ketol-acid reductoisomerase: LACBIDRAFT_190413.
9) (R)-2,3-Dihydroxy-3-methylpentanoate => (S)-3-Methyl-2-oxopentanoic acid. (R)-2,3-Dihydroxy-3-methylpentanoate <=> (S)-3-Methyl-2-oxopentanoic acid + H2O (R05070, EC 4.2.1.9). Catalysed by dihydroxy-acid dehydratase: LACBIDRAFT_177029, LACBIDRAFT_313745.
10) (S)-3-Methyl-2-oxopentanoic acid <=> L-Isoleucine. L-Isoleucine + 2-Oxoglutarate <=> (S)-3-Methyl-2-oxopentanoic acid + L-Glutamate (R02199, EC 2.6.1.42). Catalysed by branched-chain amino acid aminotransferase: LACBIDRAFT_181461, LACBIDRAFT_303988.

## Citrate cycle, first carbon oxidation, oxaloacetate => 2-oxoglutarate (module M00010, complete in this genome)
1) Oxaloacetate + Acetyl-CoA => Citrate. Citrate + CoA <=> Acetyl-CoA + H2O + Oxaloacetate (R00351, EC 2.3.3.1, 2.3.3.5). Catalysed by citrate synthase: LACBIDRAFT_188044, LACBIDRAFT_297019, LACBIDRAFT_387122.
2) Citrate => Isocitrate. Citrate <=> cis-Aconitate + H2O (R01325, EC 4.2.1.3). Catalysed by aconitate hydratase: LACBIDRAFT_189452, LACBIDRAFT_291064. Then: Isocitrate <=> cis-Aconitate + H2O (R01900, EC 4.2.1.3). Catalysed by aconitate hydratase: LACBIDRAFT_189452, LACBIDRAFT_291064. Alternatively: Citrate <=> Isocitrate (R01324, EC 4.2.1.3). Catalysed by aconitate hydratase: LACBIDRAFT_189452, LACBIDRAFT_291064.
3) Isocitrate => 2-Oxoglutarate. Isocitrate + NADP+ <=> Oxalosuccinate + NADPH + H+ (R01899, EC 1.1.1.42). Catalysed by isocitrate dehydrogenase: LACBIDRAFT_317084. Then: Oxalosuccinate <=> 2-Oxoglutarate + CO2 (R00268, EC 1.1.1.42). Catalysed by isocitrate dehydrogenase: LACBIDRAFT_317084. Alternatively: Isocitrate + NADP+ <=> 2-Oxoglutarate + CO2 + NADPH + H+ (R00267, EC 1.1.1.42). Catalysed by isocitrate dehydrogenase: LACBIDRAFT_317084. Alternatively: Isocitrate + NAD+ <=> 2-Oxoglutarate + CO2 + NADH + H+ (R00709, EC 1.1.1.41). Catalysed by isocitrate dehydrogenase (NAD+): LACBIDRAFT_311842, LACBIDRAFT_311861.

## Ornithine biosynthesis, glutamate => ornithine (module M00028, complete in this genome)
1) L-Glutamate => N-Acetyl-L-glutamate. Acetyl-CoA + L-Glutamate <=> CoA + N-Acetyl-L-glutamate (R00259, EC 2.3.1.1). Catalysed by amino-acid N-acetyltransferase: LACBIDRAFT_242719; glutamate N-acetyltransferase / amino-acid N-acetyltransferase: LACBIDRAFT_324786.
2) N-Acetyl-L-glutamate => N-Acetyl-L-glutamate 5-phosphate. ATP + N-Acetyl-L-glutamate <=> ADP + N-Acetyl-L-glutamate 5-phosphate (R02649, EC 2.7.2.8). Catalysed by N-acetyl-gamma-glutamyl-phosphate reductase / acetylglutamate kinase: LACBIDRAFT_188456.
3) N-Acetyl-L-glutamate 5-phosphate => N-Acetyl-L-glutamate 5-semialdehyde. N-Acetyl-L-glutamate 5-semialdehyde + Orthophosphate + NADP+ <=> N-Acetyl-L-glutamate 5-phosphate + NADPH + H+ (R03443, EC 1.2.1.38). Catalysed by N-acetyl-gamma-glutamyl-phosphate reductase / acetylglutamate kinase: LACBIDRAFT_188456.
4) N-Acetyl-L-glutamate 5-semialdehyde => N-Acetylornithine. N-Acetylornithine + 2-Oxoglutarate <=> N-Acetyl-L-glutamate 5-semialdehyde + L-Glutamate (R02283, EC 2.6.1.11). Catalysed by acetylornithine aminotransferase: LACBIDRAFT_305721.
5) N-Acetylornithine => L-Ornithine. N-Acetylornithine + L-Glutamate <=> L-Ornithine + N-Acetyl-L-glutamate (R02282, EC 2.3.1.35). Catalysed by glutamate N-acetyltransferase / amino-acid N-acetyltransferase: LACBIDRAFT_324786.

## Lysine biosynthesis, 2-oxoglutarate => 2-oxoadipate (module M00433, complete in this genome)
1) 2-Oxoglutarate + Acetyl-CoA => (R)-2-Hydroxybutane-1,2,4-tricarboxylate. Acetyl-CoA + H2O + 2-Oxoglutarate <=> (R)-2-Hydroxybutane-1,2,4-tricarboxylate + CoA (R00271, EC 2.3.3.14). Catalysed by homocitrate synthase: LACBIDRAFT_291144.
2) (R)-2-Hydroxybutane-1,2,4-tricarboxylate => (Z)-But-1-ene-1,2,4-tricarboxylate. (R)-2-Hydroxybutane-1,2,4-tricarboxylate <=> (Z)-But-1-ene-1,2,4-tricarboxylate + H2O (R03444, EC 4.2.1.-). Catalysed by homoaconitase: LACBIDRAFT_243371.
3) (Z)-But-1-ene-1,2,4-tricarboxylate => Homoisocitrate. Homoisocitrate <=> (Z)-But-1-ene-1,2,4-tricarboxylate + H2O (R04371, EC 4.2.1.36). Catalysed by homoaconitate hydratase: LACBIDRAFT_184939.
4) Homoisocitrate => 2-Oxoadipate. Homoisocitrate + NAD+ <=> 2-Oxoadipate + CO2 + NADH + H+ (R01934, EC 1.1.1.87). Catalysed by homoisocitrate dehydrogenase: LACBIDRAFT_229977.

## Leucine biosynthesis, 2-oxoisovalerate => 2-oxoisocaproate (module M00432, complete in this genome)
1) 3-Methyl-2-oxobutanoic acid + Acetyl-CoA => alpha-Isopropylmalate. alpha-Isopropylmalate + CoA <=> Acetyl-CoA + 3-Methyl-2-oxobutanoic acid + H2O (R01213, EC 2.3.3.13). Catalysed by 2-isopropylmalate synthase: LACBIDRAFT_244298.
2) alpha-Isopropylmalate => (2R,3S)-3-Isopropylmalate. alpha-Isopropylmalate <=> 2-Isopropylmaleate + H2O (R03968, EC 4.2.1.33). Catalysed by 3-isopropylmalate dehydratase: LACBIDRAFT_292982. Then: (2R,3S)-3-Isopropylmalate <=> 2-Isopropylmaleate + H2O (R04001, EC 4.2.1.33). Catalysed by 3-isopropylmalate dehydratase: LACBIDRAFT_292982.
3) (2R,3S)-3-Isopropylmalate => 4-Methyl-2-oxopentanoate. (2R,3S)-3-Isopropylmalate + NAD+ <=> (2S)-2-Isopropyl-3-oxosuccinate + NADH + H+ (R04426, EC 1.1.1.85). Catalysed by 3-isopropylmalate dehydrogenase: LACBIDRAFT_231016. Then: 4-Methyl-2-oxopentanoate + CO2 <=> (2S)-2-Isopropyl-3-oxosuccinate (R01652). Non-enzymatic.

## Further reactions
D-erythro-3-Methylmalate => 2-Oxobutanoate. 2-Oxobutanoate + CO2 + NADH + H+ <=> D-erythro-3-Methylmalate + NAD+ (R00994, EC 1.1.1.85). Catalysed by 3-isopropylmalate dehydrogenase: LACBIDRAFT_231016.
L-Aspartate => 4-Phospho-L-aspartate. ATP + L-Aspartate <=> ADP + 4-Phospho-L-aspartate (R00480, EC 2.7.2.4). Catalysed by aspartate kinase: LACBIDRAFT_151854, LACBIDRAFT_255050.
4-Phospho-L-aspartate => L-Aspartate 4-semialdehyde. L-Aspartate 4-semialdehyde + Orthophosphate + NADP+ <=> 4-Phospho-L-aspartate + NADPH + H+ (R02291, EC 1.2.1.11). Catalysed by aspartate-semialdehyde dehydrogenase: LACBIDRAFT_290875.
2-Oxoglutarate <=> L-Glutamate. L-Alanine + 2-Oxoglutarate <=> Pyruvate + L-Glutamate (R00258, EC 2.6.1.2). Catalysed by alanine transaminase: LACBIDRAFT_178543.
Links 2-Oxoglutarate + L-Phenylalanine and L-Glutamate + Phenylpyruvate. L-Phenylalanine + 2-Oxoglutarate <=> Phenylpyruvate + L-Glutamate (R00694, EC 2.6.1.1, 2.6.1.5, 2.6.1.57). Catalysed by aromatic amino acid aminotransferase I / 2-aminoadipate transaminase: LACBIDRAFT_311755; aspartate aminotransferase, cytoplasmic: LACBIDRAFT_244612; aspartate aminotransferase, mitochondrial: LACBIDRAFT_181058.
Links 2-Oxoglutarate + L-Tyrosine and L-Glutamate + 3-(4-Hydroxyphenyl)pyruvate. L-Tyrosine + 2-Oxoglutarate <=> 3-(4-Hydroxyphenyl)pyruvate + L-Glutamate (R00734, EC 2.6.1.1, 2.6.1.5, 2.6.1.57). Catalysed by aromatic amino acid aminotransferase I / 2-aminoadipate transaminase: LACBIDRAFT_311755; aspartate aminotransferase, cytoplasmic: LACBIDRAFT_244612; aspartate aminotransferase, mitochondrial: LACBIDRAFT_181058.
2-Oxoglutarate => Succinyl-CoA. 2-Oxoglutarate + CoA + NAD+ <=> Succinyl-CoA + CO2 + NADH + H+ (R08549, EC 1.2.1.105). Catalysed by 2-oxoglutarate dehydrogenase E1 component: LACBIDRAFT_245492; dihydrolipoyl dehydrogenase: LACBIDRAFT_182385; 2-oxoglutarate dehydrogenase E2 component (dihydrolipoamide succinyltransferase): LACBIDRAFT_384857.
Homoisocitrate => Oxaloglutarate. Homoisocitrate + NAD+ <=> Oxaloglutarate + NADH + H+ (R04862, EC 1.1.1.87). Catalysed by homoisocitrate dehydrogenase: LACBIDRAFT_229977.
Oxaloglutarate => 2-Oxoadipate. Oxaloglutarate <=> 2-Oxoadipate + CO2 (R01936, EC 1.1.1.87). Catalysed by homoisocitrate dehydrogenase: LACBIDRAFT_229977.
2-Oxoadipate => Glutaryl-CoA. 2-Oxoadipate + CoA + NAD+ <=> Glutaryl-CoA + CO2 + NADH + H+ (R01933, EC 1.2.1.-). Catalysed by dihydrolipoyl dehydrogenase: LACBIDRAFT_182385; 2-oxoglutarate dehydrogenase E2 component (dihydrolipoamide succinyltransferase): LACBIDRAFT_384857.
2-Oxoadipate <=> L-2-Aminoadipate. L-2-Aminoadipate + 2-Oxoglutarate <=> 2-Oxoadipate + L-Glutamate (R01939, EC 2.6.1.39). Catalysed by aromatic amino acid aminotransferase I / 2-aminoadipate transaminase: LACBIDRAFT_311755.
Pyruvate => Acetyl-CoA. Pyruvate + CoA + NAD+ <=> Acetyl-CoA + CO2 + NADH + H+ (R00209, EC 1.2.1.104). Catalysed by pyruvate dehydrogenase E1 component subunit alpha: LACBIDRAFT_298422; pyruvate dehydrogenase E1 component subunit beta: LACBIDRAFT_188842; dihydrolipoyl dehydrogenase: LACBIDRAFT_182385; pyruvate dehydrogenase E2 component (dihydrolipoyllysine-residue acetyltransferase): LACBIDRAFT_378984.
3-Methyl-2-oxobutanoic acid => 2-Methylpropanoyl-CoA. 3-Methyl-2-oxobutanoic acid + CoA + NAD+ <=> 2-Methylpropanoyl-CoA + CO2 + NADH + H+ (R01210, EC 1.2.1.25). Catalysed by 2-oxoisovalerate dehydrogenase E1 component subunit alpha: LACBIDRAFT_230442; 2-oxoisovalerate dehydrogenase E1 component subunit beta: LACBIDRAFT_319398; dihydrolipoyl dehydrogenase: LACBIDRAFT_182385; 2-oxoisovalerate dehydrogenase E2 component (dihydrolipoyl transacylase): LACBIDRAFT_303987.
2-Oxobutanoate <=> (S)-2-Aminobutanoate. (S)-2-Aminobutanoate + 2-Oxoglutarate <=> 2-Oxobutanoate + L-Glutamate (R10991, EC 2.6.1.42). Catalysed by branched-chain amino acid aminotransferase: LACBIDRAFT_181461, LACBIDRAFT_303988.
(S)-3-Methyl-2-oxopentanoic acid => (S)-2-Methylbutanoyl-CoA. (S)-3-Methyl-2-oxopentanoic acid + CoA + NAD+ <=> (S)-2-Methylbutanoyl-CoA + CO2 + NADH + H+ (R03171, EC 1.2.1.25). Catalysed by 2-oxoisovalerate dehydrogenase E1 component subunit alpha: LACBIDRAFT_230442; 2-oxoisovalerate dehydrogenase E1 component subunit beta: LACBIDRAFT_319398; dihydrolipoyl dehydrogenase: LACBIDRAFT_182385; 2-oxoisovalerate dehydrogenase E2 component (dihydrolipoyl transacylase): LACBIDRAFT_303987.
Oxaloacetate <=> L-Aspartate. L-Aspartate + 2-Oxoglutarate <=> Oxaloacetate + L-Glutamate (R00355, EC 2.6.1.1). Catalysed by aspartate aminotransferase, cytoplasmic: LACBIDRAFT_244612; aspartate aminotransferase, mitochondrial: LACBIDRAFT_181058.
alpha-Isopropylmalate => (2R,3S)-3-Isopropylmalate. (2R,3S)-3-Isopropylmalate <=> alpha-Isopropylmalate (R10170, EC 4.2.1.33). Catalysed by 3-isopropylmalate dehydratase: LACBIDRAFT_292982.
(2R,3S)-3-Isopropylmalate => 4-Methyl-2-oxopentanoate. (2R,3S)-3-Isopropylmalate + NAD+ <=> 4-Methyl-2-oxopentanoate + CO2 + NADH + H+ (R10052, EC 1.1.1.85). Catalysed by 3-isopropylmalate dehydrogenase: LACBIDRAFT_231016.
4-Methyl-2-oxopentanoate <=> L-Leucine. L-Leucine + 2-Oxoglutarate <=> 4-Methyl-2-oxopentanoate + L-Glutamate (R01090, EC 2.6.1.42). Catalysed by branched-chain amino acid aminotransferase: LACBIDRAFT_181461, LACBIDRAFT_303988.
4-Methyl-2-oxopentanoate => 3-Methylbutanoyl-CoA. 4-Methyl-2-oxopentanoate + CoA + NAD+ <=> 3-Methylbutanoyl-CoA + CO2 + NADH + H+ (R01651, EC 1.2.1.25). Catalysed by 2-oxoisovalerate dehydrogenase E1 component subunit alpha: LACBIDRAFT_230442; 2-oxoisovalerate dehydrogenase E1 component subunit beta: LACBIDRAFT_319398; dihydrolipoyl dehydrogenase: LACBIDRAFT_182385; 2-oxoisovalerate dehydrogenase E2 component (dihydrolipoyl transacylase): LACBIDRAFT_303987.
L-Alanine <=> Pyruvate. L-Alanine + Glyoxylate <=> Pyruvate + Glycine (R00369, EC 2.6.1.44). Catalysed by alanine-glyoxylate transaminase / serine-glyoxylate transaminase / serine-pyruvate transaminase: LACBIDRAFT_302783.
Links 2-Oxo-5-methylthiopentanoic acid and Homomethionine. 2-Oxo-5-methylthiopentanoic acid + L-Amino acid <=> Homomethionine + 2-Oxo acid (R08622, EC 2.6.1.-). Catalysed by branched-chain amino acid aminotransferase: LACBIDRAFT_181461, LACBIDRAFT_303988.
Links 2-Oxo-6-methylthiohexanoic acid and Dihomomethionine. 2-Oxo-6-methylthiohexanoic acid + L-Amino acid <=> Dihomomethionine + 2-Oxo acid (R08626, EC 2.6.1.-). Catalysed by branched-chain amino acid aminotransferase: LACBIDRAFT_181461, LACBIDRAFT_303988.

## Modules complete in this genome
Valine/isoleucine biosynthesis, pyruvate => valine / 2-oxobutanoate => isoleucine (M00019)
Ornithine biosynthesis, glutamate => ornithine (M00028)
Citrate cycle, first carbon oxidation, oxaloacetate => 2-oxoglutarate (M00010)
Citrate cycle, second carbon oxidation, 2-oxoglutarate => oxaloacetate (M00011)
Lysine biosynthesis, 2-oxoglutarate => 2-oxoadipate (M00433)
Leucine biosynthesis, 2-oxoisovalerate => 2-oxoisocaproate (M00432)
Pyruvate oxidation, pyruvate => acetyl-CoA (M00307)
